One subsystem of TannulataAnkara (maureencarey/paradigm), a genome-scale metabolic model of an organism or community that the file does not name: 3 reactions and 1 gene.
The model file names no subsystems; reactions are grouped by the subsystem or pathway that their identifiers have in BiGG, VMH, KEGG or MetaCyc, so a group may be only a fragment of its pathway.

1. Dihydrofolate:NAD+ oxidoreductase, EC 1.5.1.3
   Folate + H+ + NADH => 7,8-Dihydrofolate + NAD+  (cytosol)
   Genes: TA08775-t26_1-p1
   KEGG R02235; MetaNetX MNXR97399

2. 5,6,7,8-Tetrahydrofolate:NAD+ oxidoreductase, EC 1.5.1.3
   Folate + 2 H+ + 2 NADH => 2 NAD+ + 5,6,7,8-Tetrahydrofolate  (cytosol)
   Genes: TA08775-t26_1-p1
   KEGG R00937; MetaNetX MNXR104809

3. 5,6,7,8-Tetrahydrofolate:NADP+ oxidoreductase, EC 1.5.1.3
   Folate + 2 H+ + 2 NADPH => 2 NADP+ + 5,6,7,8-Tetrahydrofolate  (cytosol)
   Genes: TA08775-t26_1-p1
   KEGG R00940; MetaNetX MNXR104810

Subsystem: Folate biosynthesis